A KEGG organism pathway
Organism: Cryptococcus deneoformans B-3501A (Eukaryotes > Fungi > Basidiomycetes > Tremellomycetes)
Genes are placed on KEGG's reference pathway by orthology. The organism may not use every step.

## Interactions and regulation (reference wiring, genes placed by orthology)
* Key: -> activation, -| inhibition, => induced expression, =| repressed expression, --- binding, -+- dissociation, ..> indirect effect, -/- lost interaction, ... state change.
* CNBD4410 [RAPTOR]/CNBA2950 [RAPTOR] --- CNBF1080 [MTOR]
* CNBF1080 [MTOR] --- CNBM1000 [MLST8]
* the complex of CNBD4410 [RAPTOR]/CNBA2950 [RAPTOR] + CNBF1080 [MTOR] + CNBM1000 [MLST8] -| the complex of CNBI0730 [ULK2] + CNBA7380 [ATG13] + CNBD0970 [ATG11] (phosphorylation)
* the complex of CNBD4410 [RAPTOR]/CNBA2950 [RAPTOR] + CNBF1080 [MTOR] + CNBM1000 [MLST8] -> CNBA3070 [IGBP1]
* CNBA3070 [IGBP1] -> CNBE3610 [PPP2C]
* CNBE3610 [PPP2C] -| the complex of CNBI0730 [ULK2] + CNBA7380 [ATG13] + CNBD0970 [ATG11] (dephosphorylation)
* CNBI0730 [ULK2] -> CNBA7380 [ATG13]
* CNBA7380 [ATG13] --- CNBD0970 [ATG11]
* CNBB2580 [PIK3C3] -> 1-Phosphatidyl-D-myo-inositol (phosphorylation)
* CNBN2440 [ATG5] --- CNBE3120 [ATG12]
* the complex of CNBE3120 [ATG12] + CNBN2440 [ATG5] -> CNBA7760 [GABARAP] (indirect effect)
* the complex of CNBE3120 [ATG12] + CNBN2440 [ATG5] -> CNBK3080 [ATG3]
* CNBK3080 [ATG3] -> CNBA7760 [GABARAP]
* CNBK2020 [ATG4] -> CNBA7760 [GABARAP]
* CNBK2020 [ATG4] -| the complex of CNBA7760 [GABARAP] + Phosphatidylethanolamine
* CNBH0170 [ATG7] -> CNBE3120 [ATG12]; CNBA7760 [GABARAP]

## Genes
* CNBD4410: hypothetical protein [K07204]
* CNBA2950: hypothetical protein [K07204]
* CNBF1080: hypothetical protein [K07203; EC 2.7.11.1]
* CNBM1000: hypothetical protein [K08266]
* CNBI0730: hypothetical protein [K08269; EC 2.7.11.1]
* CNBA7380: hypothetical protein [K08331]
* CNBD0970: hypothetical protein [K08330]
* CNBA3070: hypothetical protein [K17606]
* CNBE3610: hypothetical protein [K04382; EC 3.1.3.16]
* CNBD0770: hypothetical protein [K17907]
* CNBB5000: hypothetical protein [K17906]
* CNBE2770: hypothetical protein [K17908]
* CNBC4490: hypothetical protein [K08334]
* CNBB2580: hypothetical protein [K00914; EC 2.7.1.137]
* CNBK1860: hypothetical protein [K08333; EC 2.7.11.1]
* CNBE3120: hypothetical protein [K08336]
* CNBN2440: hypothetical protein [K08339]
* CNBH0170: hypothetical protein [K08337]
* CNBK3080: hypothetical protein [K08343]
* CNBA7760: hypothetical protein [K08341]
* CNBK2020: hypothetical protein [K08342; EC 3.4.22.-]

The pathway described above: Autophagy - other - Cryptococcus deneoformans B-3501A
KEGG pathway cnb04136
Class: Cellular Processes > Transport and catabolism
